Cardiolipin Biosynthesis CL(8:0/17:0/18:0/19:0) (SMP0664523)

Organism: Rattus norvegicus
Category: Metabolite Pathway / Metabolic
Propagated by homology from SMP0224013

Description
Cardiolipin (CL) is an important component of the inner mitochondrial membrane where it constitutes about 20% of the total lipid composition. It is essential for the optimal function of numerous enzymes that are involved in mitochondrial energy metabolism (Wikipedia). Cardiolipin biosynthesis occurs mainly in the mitochondria, but there also exists an alternative synthesis route for CDP-diacylglycerol that takes place in the endoplasmic reticulum. This second route may supplement this pathway. All membrane-localized enzymes are coloured dark green in the image. First, dihydroxyacetone phosphate (or glycerone phosphate) from glycolysis is used by the cytosolic enzyme glycerol-3-phosphate dehydrogenase [NAD(+)] to synthesize sn-glycerol 3-phosphate. Second, the mitochondrial outer membrane enzyme glycerol-3-phosphate acyltransferase esterifies an acyl-group to the sn-1 position of sn-glycerol 3-phosphate to form 1-acyl-sn-glycerol 3-phosphate (lysophosphatidic acid or LPA). Third, the enzyme 1-acyl-sn-glycerol-3-phosphate acyltransferase converts LPA into phosphatidic acid (PA or 1,2-diacyl-sn-glycerol 3-phosphate) by esterifying an acyl-group to the sn-2 position of the glycerol backbone. PA is then transferred to the inner mitochondrial membrane to continue cardiolipin synthesis. Fourth, magnesium-dependent phosphatidate cytidylyltransferase catalyzes the conversion of PA into CDP-diacylglycerol. Fifth, CDP-diacylglycerol--glycerol-3-phosphate 3-phosphatidyltransferase synthesizes phosphatidylglycerophosphate (PGP). Sixth, phosphatidylglycerophosphatase and protein-tyrosine phosphatase dephosphorylates PGP to form phosphatidylglycerol (PG). Last, cardiolipin synthase catalyzes the synthesis of cardiolipin by transferring a phosphatidyl group from a second CDP-diacylglycerol to PG. It requires a divalent metal cation cofactor.

References
PMID 15057822, PMID 22673903, PMID 15489334, PMID 15632090